siroheme biosynthesis in an organism or community that the file does not name
Subsystem of Oscillatoria-nigro-viridis (paromita98/RECONSTRUCTION-OF-GENOME-SCALE-METABOLIC-MODEL), a genome-scale metabolic model of an organism or community that the file does not name. It holds 3 reactions.

reaction | equation | compartment | EC | gene rule | PMID
S-Adenosyl-L-methionine:uroporphyrin-III C-methyltransferase | 2 S-Adenosyl-L-methionine + UroporphyrinogenIII <=> H+ + 2 S-Adenosyl-homocysteine + Precorrin 2 | cytosol | 2.1.1.107 | - | -
S-adenosyl-L-methionine:uroporphyrinogen-III C-methyltransferase | S-Adenosyl-L-methionine + UroporphyrinogenIII <=> H+ + S-Adenosyl-homocysteine + Precorrin 1 | cytosol | 2.1.1.107 | - | -
S-adenosyl-L-methionine:precorrin-1 C-methyltransferase | S-Adenosyl-L-methionine + Precorrin 1 <=> S-Adenosyl-homocysteine + Precorrin 2 | cytosol | 2.1.1.107 | - | -